Allantoin Degradation (Anaerobic) (SMP0478208)

Organism: Prevotella enoeca JCM 12259
Category: Metabolite Pathway / Metabolic
Propagated by homology from SMP0002064

Summary
Allantoin can be degraded in anaerobic conditions. The first step involves allantoin being degraded by an allantoinase resulting in an allantoate. This compound in turn is metabolized by reacting with water and 2 hydrogen ions through an allantoate amidohydrolase resulting in the release of a carbon dioxide, ammonium and an S-ureidoglycine. The latter compund is further degrades through a S-ureidoglycine aminohydrolase resulting in the release of an ammonium and an S-ureidoglycolate. S-ureidoglycolate can be metabolized into oxalurate by two different reactions. The first reactions involves a NAD driven ureidoglycolate dehydrogenase resulting in the release of a hydrogen ion , an NADH and a oxalurate. On the other hand S-ureidoglycolate can react with NADP resulting in the release of an NADPH, a hydroge ion and an oxalurate. It is hypothesized that oxalurate can interact with a phosphate and release a a carbamoyl phosphate and an oxamate. The carbamoyl phosphate can be further degraded by reacting with an ADP, and a hydrogen ion through a carbamate kinase resulting in the release of an ammonium , ATP and carbon dioxide